1407462.3 (emmamglass/PATHGENN): Terpenoid backbone biosynthesis
Organism: Helicobacter pylori BM012A
10 reactions and 9 genes.
The model file names no subsystems; reactions are grouped by the subsystem or pathway that their identifiers have in BiGG, VMH, KEGG or MetaCyc, so a group may be only a fragment of its pathway.
Gene identifiers with a prefix, such as heb:U063_1224, appear to be sequence matches in KEGG and can belong to other species.

- CMP + 2-C-methyl-D-erythritol2-4-cyclodiphosphate → 2-phospho-4--cytidine5-diphospho-2-C-methyl-D-erythritol in the cytosol. 2-C-methyl-D-erythritol 2,4-cyclodiphosphate synthase (EC 4.6.1.12), encoded by heb:U063_1224.
- 4--cytidine5-diphospho-2-C-methyl-D-erythritol + ATP ⇌ ADP + H+ + 2-phospho-4--cytidine5-diphospho-2-C-methyl-D-erythritol in the cytosol. Cdp-Me Kinase (EC 2.7.1.148), encoded by heb:U063_1464.
- 2-C-methyl-D-erythritol4-phosphate + NADP ⇌ 1-deoxy-D-xylulose5-phosphate + NADPH + H+ in the cytosol. 1-Deoxy-D-xylulose-5-phosphate isomeroreductase (EC 1.1.1.267), encoded by heb:U063_0557.
- 2 H+ + 2-C-methyl-D-erythritol2-4-cyclodiphosphate + 2 Reducedferredoxin ⇌ H2O + 1-Hydroxy-2-methyl-2-butenyl 4-diphosphate + 2 Oxidizedferredoxin in the cytosol. (E)-4-hydroxy-3-methylbut-2-en-1-yl-diphosphate:oxidized ferredoxin (EC 1.17.7.1), encoded by heb:U063_0929.
- 1-Hydroxy-2-methyl-2-butenyl 4-diphosphate + NADH + H+ → DMAPP + H2O + NAD in the cytosol. (E)-4-hydroxy-3-methylbut-2-en-1-yl diphosphate reductase (EC 1.17.1.2), encoded by heb:U063_1366 or piv:NCTC13079_00754.
- Isopentenyldiphosphate + DMAPP → PPi + H+ + Geranyldiphosphate in the cytosol. (2E,6E)-farnesyl diphosphate synthetase (EC 2.5.1.1), encoded by heb:U063_0747.
- Geranyldiphosphate + Isopentenyldiphosphate → Farnesyldiphosphate + PPi + H+ in the cytosol. (2E,6E)-farnesyl diphosphate synthase (EC 2.5.1.10), encoded by heb:U063_0747.
- 5 Isopentenyldiphosphate + Farnesyldiphosphate → 5 PPi + 5 H+ + Farnesylfarnesylgeraniol in the cytosol. (2E,6E)-Farnesyl-Diphosphate:Isopentenyl-Diphosphate Farnesyltranstransferase (Adding 5 Isopentenyl Units) (EC 2.5.1.90), encoded by heb:U063_0582.
- NADPH + H+ + 1-Hydroxy-2-methyl-2-butenyl 4-diphosphate → Isopentenyldiphosphate + H2O + NADP in the cytosol. (E)-4-hydroxy-3-methylbut-2-en-1-yl diphosphate reductase (EC 1.17.1.2), encoded by heb:U063_1366 or piv:NCTC13079_00754.
- trans,trans,cis-Geranylgeranyl diphosphate + 7 Isopentenyldiphosphate → 7 PPi + 7 H+ + Bactoprenyl diphosphate in the cytosol. Di-Trans,Poly-Cis-Decaprenyl-Diphosphate:Isopentenyl-Diphosphate (EC 2.5.1.31), encoded by heb:U063_0126.